# Microbial metabolism in diverse environments - Buttiauxella selenatireducens (part 1 of 2)
KEGG pathway bsel01120
Organism: Buttiauxella selenatireducens (Prokaryotes > Bacteria > Enterobacteria > Buttiauxella)
Genes are placed on KEGG's reference pathway by orthology. The organism may not use every step.
Only part of this genome's gene assignments is listed here.
Class: Pathway map

Phenylacetate degradation, phenylaxetate => acetyl-CoA/succinyl-CoA (module M00878, complete in this genome):
1. Phenylacetic acid <=> Phenylacetyl-CoA. ATP + Phenylacetic acid + CoA <=> AMP + Diphosphate + Phenylacetyl-CoA (R02539, EC 6.2.1.30). Catalysed by phenylacetate-CoA ligase: paaK (RHD99_11695).
2. Phenylacetyl-CoA <=> 2-(1,2-Epoxy-1,2-dihydrophenyl)acetyl-CoA. Phenylacetyl-CoA + Oxygen + NADPH + H+ <=> 2-(1,2-Epoxy-1,2-dihydrophenyl)acetyl-CoA + H2O + NADP+ (R09838, EC 1.14.13.149). Catalysed by ring-1,2-phenylacetyl-CoA epoxidase subunit PaaA: paaA (RHD99_11645); ring-1,2-phenylacetyl-CoA epoxidase subunit PaaB: paaB (RHD99_11650); ring-1,2-phenylacetyl-CoA epoxidase subunit PaaC: paaC (RHD99_11655); ring-1,2-phenylacetyl-CoA epoxidase subunit PaaD: paaD (RHD99_11660); ring-1,2-phenylacetyl-CoA epoxidase subunit PaaE: paaE (RHD99_11665).
3. 2-(1,2-Epoxy-1,2-dihydrophenyl)acetyl-CoA <=> 2-Oxepin-2(3H)-ylideneacetyl-CoA (R09837, EC 5.3.3.18). Catalysed by 2-(1,2-epoxy-1,2-dihydrophenyl)acetyl-CoA isomerase: paaG (RHD99_11675).
4. 2-Oxepin-2(3H)-ylideneacetyl-CoA <=> 3-Oxo-5,6-dehydrosuberyl-CoA semialdehyde. 2-Oxepin-2(3H)-ylideneacetyl-CoA + H2O <=> 3-Oxo-5,6-dehydrosuberyl-CoA semialdehyde (R09836, EC 3.3.2.12). Catalysed by oxepin-CoA hydrolase / 3-oxo-5,6-dehydrosuberyl-CoA semialdehyde dehydrogenase: paaZ (RHD99_11640).
5. 3-Oxo-5,6-dehydrosuberyl-CoA semialdehyde <=> 3-Oxo-5,6-dehydrosuberyl-CoA. 3-Oxo-5,6-dehydrosuberyl-CoA semialdehyde + NADP+ + H2O <=> 3-Oxo-5,6-dehydrosuberyl-CoA + NADPH + H+ (R09820, EC 1.2.1.91). Catalysed by oxepin-CoA hydrolase / 3-oxo-5,6-dehydrosuberyl-CoA semialdehyde dehydrogenase: paaZ.
6. 3-Oxo-5,6-dehydrosuberyl-CoA <=> 5-Carboxy-2-pentenoyl-CoA. 3-Oxo-5,6-dehydrosuberyl-CoA + CoA <=> 5-Carboxy-2-pentenoyl-CoA + Acetyl-CoA (R09839, EC 2.3.1.223). Catalysed by 3-oxo-5,6-didehydrosuberyl-CoA/3-oxoadipyl-CoA thiolase: pcaF (RHD99_11690); 2-(1,2-epoxy-1,2-dihydrophenyl)acetyl-CoA isomerase: paaG.
7. 5-Carboxy-2-pentenoyl-CoA <=> (3S)-3-Hydroxyadipyl-CoA. 5-Carboxy-2-pentenoyl-CoA + H2O <=> (3S)-3-Hydroxyadipyl-CoA (R06942, EC 4.2.1.17). Catalysed by enoyl-CoA hydratase: paaF (RHD99_11670); 3-hydroxyacyl-CoA dehydrogenase / enoyl-CoA hydratase / 3-hydroxybutyryl-CoA epimerase: fadJ (RHD99_06675); 3-hydroxyacyl-CoA dehydrogenase / enoyl-CoA hydratase / 3-hydroxybutyryl-CoA epimerase / enoyl-CoA isomerase: fadB (RHD99_22680).
8. (3S)-3-Hydroxyadipyl-CoA <=> 3-Oxoadipyl-CoA. (3S)-3-Hydroxyadipyl-CoA + NAD+ <=> 3-Oxoadipyl-CoA + NADH + H+ (R06941, EC 1.1.1.157, 1.1.1.35). Catalysed by 3-hydroxybutyryl-CoA dehydrogenase: paaH (RHD99_11680); 3-hydroxyacyl-CoA dehydrogenase / enoyl-CoA hydratase / 3-hydroxybutyryl-CoA epimerase: fadJ; 3-hydroxyacyl-CoA dehydrogenase / enoyl-CoA hydratase / 3-hydroxybutyryl-CoA epimerase / enoyl-CoA isomerase: fadB.
9. 3-Oxoadipyl-CoA <=> Succinyl-CoA. Succinyl-CoA + Acetyl-CoA <=> CoA + 3-Oxoadipyl-CoA (R00829, EC 2.3.1.16, 2.3.1.174). Catalysed by acetyl-CoA acyltransferase: fadA (RHD99_22685); 3-oxo-5,6-didehydrosuberyl-CoA/3-oxoadipyl-CoA thiolase: pcaF; 3-oxoadipyl-CoA thiolase: pcaF (RHD99_12645).

Pentose phosphate pathway, non-oxidative phase, fructose-6P => ribose-5P (module M00007, complete in this genome):
1. D-Fructose 6-phosphate + D-Glyceraldehyde 3-phosphate <=> D-Erythrose 4-phosphate + D-Xylulose 5-phosphate (R01067, EC 2.2.1.1). Catalysed by transketolase: tkt (RHD99_03570), tkt (RHD99_06095).
2. D-Erythrose 4-phosphate + D-Fructose 6-phosphate <=> Sedoheptulose 7-phosphate + D-Glyceraldehyde 3-phosphate. Sedoheptulose 7-phosphate + D-Glyceraldehyde 3-phosphate <=> D-Erythrose 4-phosphate + D-Fructose 6-phosphate (R08575, EC 2.2.1.2). Catalysed by transaldolase: tal (RHD99_03190), tal (RHD99_06100).
3. Sedoheptulose 7-phosphate + D-Glyceraldehyde 3-phosphate <=> D-Ribose 5-phosphate + D-Xylulose 5-phosphate (R01641, EC 2.2.1.1). Catalysed by transketolase: tkt.
4. D-Xylulose 5-phosphate <=> D-Ribulose 5-phosphate. D-Ribulose 5-phosphate <=> D-Xylulose 5-phosphate (R01529, EC 5.1.3.1). Catalysed by ribulose-phosphate 3-epimerase: rpe (RHD99_01590).
5. D-Ribulose 5-phosphate <=> D-Ribose 5-phosphate. D-Ribose 5-phosphate <=> D-Ribulose 5-phosphate (R01056, EC 5.3.1.6). Catalysed by ribose 5-phosphate isomerase A: rpiA (RHD99_03675).

Lysine degradation, bacteria, L-lysine => succinate (module M00956, complete in this genome):
1. L-Lysine <=> Cadaverine. Reaction R00462.
2. Cadaverine <=> 5-Aminopentanal. Cadaverine + 2-Oxoglutarate <=> 5-Aminopentanal + L-Glutamate (R12214, EC 2.6.1.82). Catalysed by putrescine aminotransferase: ygjG (RHD99_02825).
3. 5-Aminopentanal <=> 5-Aminopentanoate. 5-Aminopentanal + NAD+ + H2O <=> 5-Aminopentanoate + NADH + H+ (R12215, EC 1.2.1.19). Catalysed by aminobutyraldehyde dehydrogenase: patD (RHD99_10325), patD (RHD99_11485).
4. 5-Aminopentanoate <=> 5-Oxopentanoate. 5-Aminopentanoate + 2-Oxoglutarate <=> 5-Oxopentanoate + L-Glutamate (R02274, EC 2.6.1.48). Catalysed by 4-aminobutyrate aminotransferase / (S)-3-amino-2-methylpropionate transaminase / 5-aminovalerate transaminase: gabT (RHD99_08180).
5. 5-Oxopentanoate <=> Glutarate. Reaction R02401.
6. Glutarate + 2-Oxoglutarate <=> (S)-2-Hydroxyglutarate + Succinate. Glutarate + 2-Oxoglutarate + Oxygen <=> (S)-2-Hydroxyglutarate + Succinate + CO2 (R12216, EC 1.14.11.64). Catalysed by glutarate dioxygenase: glaH (RHD99_10335).
7. (S)-2-Hydroxyglutarate <=> 2-Oxoglutarate. (S)-2-Hydroxyglutarate + Quinone <=> 2-Oxoglutarate + Hydroquinone (R12217, EC 1.1.5.13). Catalysed by (S)-2-hydroxyglutarate dehydrogenase: lhgO (RHD99_10340).

Assimilatory sulfate reduction, sulfate => H2S (module M00176, complete in this genome):
1. Sulfate <=> Adenylyl sulfate. ATP + Sulfate <=> Diphosphate + Adenylyl sulfate (R00529, EC 2.7.7.4). Catalysed by sulfate adenylyltransferase subunit 1: cysN (RHD99_04485); sulfate adenylyltransferase subunit 2: cysD (RHD99_04480).
2. Adenylyl sulfate <=> 3'-Phosphoadenylyl sulfate. ATP + Adenylyl sulfate <=> ADP + 3'-Phosphoadenylyl sulfate (R00509, EC 2.7.1.25). Catalysed by adenylylsulfate kinase: cysC (RHD99_04490).
3. 3'-Phosphoadenylyl sulfate <=> Sulfite. Thioredoxin + 3'-Phosphoadenylyl sulfate <=> Thioredoxin disulfide + Sulfite + Adenosine 3',5'-bisphosphate (R02021, EC 1.8.4.8). Catalysed by phosphoadenosine phosphosulfate reductase: cysH (RHD99_04420).
4. Sulfite <=> Hydrogen sulfide. Hydrogen sulfide + 3 NADP+ + 3 H2O <=> Sulfite + 3 NADPH + 3 H+ (R00858, EC 1.8.1.2). Catalysed by sulfite reductase (NADPH) flavoprotein alpha-component: cysJ (RHD99_04410); sulfite reductase (NADPH) hemoprotein beta-component: cysI (RHD99_04415).

Entner-Doudoroff pathway, glucose-6P => glyceraldehyde-3P + pyruvate (module M00008, complete in this genome):
1. beta-D-Glucose 6-phosphate <=> D-Glucono-1,5-lactone 6-phosphate. beta-D-Glucose 6-phosphate + NADP+ <=> D-Glucono-1,5-lactone 6-phosphate + NADPH + H+ (R02736, EC 1.1.1.363, 1.1.1.49). Catalysed by glucose-6-phosphate 1-dehydrogenase: zwf (RHD99_09900).
2. D-Glucono-1,5-lactone 6-phosphate <=> 6-Phospho-D-gluconate. Reaction R02035.
3. 6-Phospho-D-gluconate <=> 2-Dehydro-3-deoxy-6-phospho-D-gluconate. 6-Phospho-D-gluconate <=> 2-Dehydro-3-deoxy-6-phospho-D-gluconate + H2O (R02036, EC 4.2.1.12). Catalysed by phosphogluconate dehydratase: edd (RHD99_09905).
4. 2-Dehydro-3-deoxy-6-phospho-D-gluconate <=> D-Glyceraldehyde 3-phosphate + Pyruvate (R05605, EC 4.1.2.14). Catalysed by 2-dehydro-3-deoxyphosphogluconate aldolase / (4S)-4-hydroxy-2-oxoglutarate aldolase: kdgA (RHD99_09910).

Ascorbate degradation, ascorbate => D-xylulose-5P (module M00550, complete in this genome):
1. Ascorbate <=> L-Ascorbate 6-phosphate. Protein N(pi)-phospho-L-histidine + Ascorbate <=> Protein histidine + L-Ascorbate 6-phosphate (R07671, EC 2.7.1.194). Catalysed by ascorbate PTS system EIIC component: RHD99_23885.
2. L-Ascorbate 6-phosphate <=> 3-Dehydro-L-gulonate 6-phosphate. L-Ascorbate 6-phosphate + H2O <=> 3-Dehydro-L-gulonate 6-phosphate (R07677, EC 3.1.1.-). Catalysed by L-ascorbate 6-phosphate lactonase: ulaG (RHD99_21380).
3. 3-Dehydro-L-gulonate 6-phosphate <=> L-Xylulose 5-phosphate. 3-Dehydro-L-gulonate 6-phosphate + H+ <=> L-Xylulose 5-phosphate + CO2 (R07125, EC 4.1.1.85). Catalysed by 3-dehydro-L-gulonate-6-phosphate decarboxylase: RHD99_21360.
4. L-Xylulose 5-phosphate <=> L-Ribulose 5-phosphate. Reaction R03244.
5. L-Ribulose 5-phosphate <=> D-Xylulose 5-phosphate. Reaction R05850.

Dissimilatory nitrate reduction, nitrate => ammonia (module M00530, complete in this genome):
1. Nitrate => Nitrite. Nitrite + Acceptor + H2O <=> Nitrate + Reduced acceptor (R00798, EC 1.7.99.-). Catalysed by nitrate reductase / nitrite oxidoreductase, beta subunit: narH (RHD99_13090); nitrate reductase gamma subunit: narI (RHD99_13080); nitrate reductase (cytochrome): napA (RHD99_06070); nitrate reductase (cytochrome), electron transfer subunit: napB (RHD99_06075). Alternatively: Nitrate + Hydroquinone <=> Nitrite + Quinone + H2O (R09497, EC 1.7.5.1). Catalysed by nitrate reductase / nitrite oxidoreductase, beta subunit: narH; nitrate reductase gamma subunit: narI. Alternatively: 2 Ferrocytochrome + Nitrate <=> 2 Ferricytochrome + Nitrite + H2O (R03071, EC 1.9.6.1). Catalysed by nitrate reductase (cytochrome): napA.
2. Nitrite <=> Ammonia. Ammonia + 3 NAD+ + 2 H2O <=> Nitrite + 3 NADH + 3 H+ (R00787, EC 1.7.1.15, 1.7.1.4). Catalysed by nitrite reductase [NAD(P)H]: nirB (RHD99_13140); nitrite reductase (NADH) large subunit: nirB (RHD99_01665); nitrite reductase (NADH) small subunit: nirD (RHD99_01660).

Catechol ortho-cleavage, catechol => 3-oxoadipate (module M00568, complete in this genome):
1. Catechol <=> cis,cis-Muconate. Catechol + Oxygen <=> cis,cis-Muconate (R00817, EC 1.13.11.1). Catalysed by catechol 1,2-dioxygenase: catA (RHD99_06455).
2. cis,cis-Muconate <=> (S)-5-Oxo-2,5-dihydrofuran-2-acetate. Reaction R06989.
3. (S)-5-Oxo-2,5-dihydrofuran-2-acetate <=> 2-Oxo-2,3-dihydrofuran-5-acetate (R06990, EC 5.3.3.4). Catalysed by muconolactone D-isomerase: catC (RHD99_11455).
4. 2-Oxo-2,3-dihydrofuran-5-acetate <=> 3-Oxoadipate. 2-Oxo-2,3-dihydrofuran-5-acetate + H2O <=> 3-Oxoadipate (R02991, EC 3.1.1.24). Catalysed by 3-oxoadipate enol-lactonase: pcaD (RHD99_12635).

Phosphate acetyltransferase-acetate kinase pathway, acetyl-CoA => acetate (module M00579, complete in this genome):
1. Acetyl-CoA <=> Acetyl phosphate. Acetyl-CoA + Orthophosphate <=> CoA + Acetyl phosphate (R00230, EC 2.3.1.8). Catalysed by phosphate acetyltransferase: pta (RHD99_06845).
2. Acetyl phosphate <=> Acetate. ATP + Acetate <=> ADP + Acetyl phosphate (R00315, EC 2.7.2.1). Catalysed by acetate kinase: ackA (RHD99_06850).

CAM (Crassulacean acid metabolism), dark (module M00168, complete in this genome):
1. Phosphoenolpyruvate + CO2 <=> Oxaloacetate. Orthophosphate + Oxaloacetate <=> H2O + Phosphoenolpyruvate + CO2 (R00345, EC 4.1.1.31). Catalysed by phosphoenolpyruvate carboxylase: ppc (RHD99_23180).
2. Oxaloacetate <=> (S)-Malate. (S)-Malate + NAD+ <=> Oxaloacetate + NADH + H+ (R00342, EC 1.1.1.37). Catalysed by malate dehydrogenase: mdh (RHD99_02240).

Pentose phosphate pathway (Pentose phosphate cycle) (module M00004, partly present):
1. beta-D-Glucose 6-phosphate <=> D-Glucono-1,5-lactone 6-phosphate. Reaction R02736 (zwf), as in step 1 of module M00008. Alternatively: beta-D-Glucose 6-phosphate + NAD+ <=> D-Glucono-1,5-lactone 6-phosphate + NADH + H+ (R10907, EC 1.1.1.363). Catalysed by glucose-6-phosphate 1-dehydrogenase: zwf.
2. D-Glucono-1,5-lactone 6-phosphate <=> 6-Phospho-D-gluconate. Reaction R02035.
3. 6-Phospho-D-gluconate <=> D-Ribulose 5-phosphate. 6-Phospho-D-gluconate + NADP+ <=> D-Ribulose 5-phosphate + CO2 + NADPH + H+ (R01528, EC 1.1.1.44). Catalysed by 6-phosphogluconate dehydrogenase: gndA (RHD99_08095). Alternatively: 6-Phospho-D-gluconate + NAD+ <=> D-Ribulose 5-phosphate + CO2 + NADH + H+ (R10221, EC 1.1.1.343). Catalysed by 6-phosphogluconate dehydrogenase: gndA.
4. D-Ribulose 5-phosphate <=> D-Xylulose 5-phosphate. Reaction R01529 (rpe), as in step 4 of module M00007.
5. From the product of step 3: D-Ribulose 5-phosphate <=> D-Ribose 5-phosphate. Reaction R01056 (rpiA), as in step 5 of module M00007.
6. D-Ribose 5-phosphate + D-Xylulose 5-phosphate <=> Sedoheptulose 7-phosphate + D-Glyceraldehyde 3-phosphate. Reaction R01641 (tkt), as in step 3 of module M00007.
7. Sedoheptulose 7-phosphate + D-Glyceraldehyde 3-phosphate <=> D-Erythrose 4-phosphate + D-Fructose 6-phosphate. Reaction R08575 (tal), as in step 2 of module M00007.
8. D-Erythrose 4-phosphate + D-Xylulose 5-phosphate <=> D-Fructose 6-phosphate + D-Glyceraldehyde 3-phosphate. Reaction R01067 (tkt), as in step 1 of module M00007.
9. D-Fructose 6-phosphate <=> alpha-D-Glucose 6-phosphate. alpha-D-Glucose 6-phosphate <=> D-Fructose 6-phosphate (R13199, EC 5.3.1.9). Catalysed by glucose-6-phosphate isomerase: pgi (RHD99_22350).
10. alpha-D-Glucose 6-phosphate <=> beta-D-Glucose 6-phosphate (R02739, EC 5.3.1.9). Catalysed by glucose-6-phosphate isomerase: pgi.

Reductive citrate cycle (Arnon-Buchanan cycle) (module M00173, partly present):
1. Acetyl-CoA <=> Pyruvate. 2 Reduced ferredoxin + Acetyl-CoA + CO2 + 2 H+ <=> 2 Oxidized ferredoxin + Pyruvate + CoA (R01196, EC 1.2.7.1). Catalysed by pyruvate-ferredoxin/flavodoxin oxidoreductase: nifJ (RHD99_12305). Alternatively: Pyruvate + CoA + Oxidized flavodoxin <=> Acetyl-CoA + CO2 + Reduced flavodoxin (R10866, EC 1.2.8.1). Catalysed by pyruvate-ferredoxin/flavodoxin oxidoreductase: nifJ.
2. Pyruvate <=> Phosphoenolpyruvate. ATP + Pyruvate + H2O <=> AMP + Phosphoenolpyruvate + Orthophosphate (R00199, EC 2.7.9.2). Catalysed by pyruvate, water dikinase: ppsA (RHD99_14250).
3. Phosphoenolpyruvate <=> Oxaloacetate. Reaction R00345 (ppc), as in step 1 of module M00168.
4. Oxaloacetate <=> (S)-Malate. Reaction R00342 (mdh), as in step 2 of module M00168.
5. (S)-Malate <=> Fumarate. (S)-Malate <=> Fumarate + H2O (R01082, EC 4.2.1.2). Catalysed by fumarate hydratase D: fumD (RHD99_09805); fumarate hydratase, class II: fumC (RHD99_12755).
6. Fumarate <=> Succinate. Quinone + Succinate <=> Hydroquinone + Fumarate (R02164, EC 1.3.5.1). Catalysed by succinate dehydrogenase flavoprotein subunit: sdhA (RHD99_07010); succinate dehydrogenase cytochrome b subunit: sdhC (RHD99_07000); succinate dehydrogenase membrane anchor subunit: sdhD (RHD99_07005); succinate dehydrogenase flavoprotein subunit: frdA (RHD99_21525); succinate dehydrogenase iron-sulfur subunit: RHD99_21530; succinate dehydrogenase subunit C: frdC (RHD99_21535); succinate dehydrogenase subunit D: frdD (RHD99_21540).
7. Succinate <=> Succinyl-CoA. ATP + Succinate + CoA <=> ADP + Orthophosphate + Succinyl-CoA (R00405, EC 6.2.1.5). Catalysed by succinyl-CoA synthetase alpha subunit: sucD (RHD99_07035); succinyl-CoA synthetase beta subunit: sucC (RHD99_07030).
8. Succinyl-CoA <=> 2-Oxoglutarate. Reaction R01197.
9. 2-Oxoglutarate <=> Isocitrate. Isocitrate + NADP+ <=> 2-Oxoglutarate + CO2 + NADPH + H+ (R00267, EC 1.1.1.42). Catalysed by isocitrate dehydrogenase: icd (RHD99_15070).
10. Isocitrate <=> cis-Aconitate. Isocitrate <=> cis-Aconitate + H2O (R01900, EC 4.2.1.3). Catalysed by aconitate hydratase 2 / 2-methylisocitrate dehydratase: acnB (RHD99_19925); aconitate hydratase A / 2-methylisocitrate dehydratase: acnA (RHD99_10890).
11. cis-Aconitate <=> Citrate. Citrate <=> cis-Aconitate + H2O (R01325, EC 4.2.1.3). Catalysed by aconitate hydratase 2 / 2-methylisocitrate dehydratase: acnB; aconitate hydratase A / 2-methylisocitrate dehydratase: acnA.
12. Citrate <=> (3S)-Citryl-CoA. Reaction R01322.
13. (3S)-Citryl-CoA <=> Oxaloacetate + Acetyl-CoA. Reaction R00354.

Reductive pentose phosphate cycle (Calvin cycle) (module M00165, partly present):
1. CO2 + D-Ribulose 1,5-bisphosphate <=> 3-Phospho-D-glycerate. Reaction R00024.
2. 3-Phospho-D-glycerate <=> 3-Phospho-D-glyceroyl phosphate. ATP + 3-Phospho-D-glycerate <=> ADP + 3-Phospho-D-glyceroyl phosphate (R01512, EC 2.7.2.3). Catalysed by phosphoglycerate kinase: pgk (RHD99_03620).
3. 3-Phospho-D-glyceroyl phosphate <=> D-Glyceraldehyde 3-phosphate. D-Glyceraldehyde 3-phosphate + Orthophosphate + NAD+ <=> 3-Phospho-D-glyceroyl phosphate + NADH + H+ (R01061, EC 1.2.1.12). Catalysed by glyceraldehyde 3-phosphate dehydrogenase (phosphorylating): gap (RHD99_03165), gap (RHD99_11335), gapA (RHD99_14575).
4. D-Glyceraldehyde 3-phosphate <=> Glycerone phosphate (R01015, EC 5.3.1.1). Catalysed by triosephosphate isomerase (TIM): tpiA (RHD99_23330).
5. D-Glyceraldehyde 3-phosphate + Glycerone phosphate <=> D-Fructose 1,6-bisphosphate. D-Fructose 1,6-bisphosphate <=> Glycerone phosphate + D-Glyceraldehyde 3-phosphate (R01068, EC 4.1.2.13). Catalysed by fructose-bisphosphate aldolase, class II: RHD99_22070; fructose-bisphosphate aldolase, class I: fbaB (RHD99_07845).
6. D-Fructose 1,6-bisphosphate <=> D-Fructose 6-phosphate. D-Fructose 1,6-bisphosphate + H2O <=> D-Fructose 6-phosphate + Orthophosphate (R00762, EC 3.1.3.11). Catalysed by fructose-1,6-bisphosphatase II: glpX (RHD99_03600), glpX (RHD99_23310); fructose-1,6-bisphosphatase I: fbp (RHD99_21140).
7. D-Fructose 6-phosphate + D-Glyceraldehyde 3-phosphate <=> D-Erythrose 4-phosphate + D-Xylulose 5-phosphate. Reaction R01067 (tkt), as in step 1 of module M00007.
8. D-Erythrose 4-phosphate + Glycerone phosphate <=> Sedoheptulose 1,7-bisphosphate. Sedoheptulose 1,7-bisphosphate <=> Glycerone phosphate + D-Erythrose 4-phosphate (R01829, EC 4.1.2.13). Catalysed by fructose-bisphosphate aldolase, class II: RHD99_22070; fructose-bisphosphate aldolase, class I: fbaB.
9. From the product of step 7: D-Erythrose 4-phosphate + D-Fructose 6-phosphate <=> Sedoheptulose 7-phosphate + D-Glyceraldehyde 3-phosphate. Reaction R08575 (tal), as in step 2 of module M00007.
10. From the product of step 8: Sedoheptulose 1,7-bisphosphate <=> Sedoheptulose 7-phosphate. Reaction R01845.
11. Sedoheptulose 7-phosphate + D-Glyceraldehyde 3-phosphate <=> D-Ribose 5-phosphate + D-Xylulose 5-phosphate. Reaction R01641 (tkt), as in step 3 of module M00007.
12. D-Ribose 5-phosphate <=> D-Ribulose 5-phosphate. Reaction R01056 (rpiA), as in step 5 of module M00007.
13. From the product of step 11: D-Xylulose 5-phosphate <=> D-Ribulose 5-phosphate. Reaction R01529 (rpe), as in step 4 of module M00007.
14. D-Ribulose 5-phosphate <=> D-Ribulose 1,5-bisphosphate. Reaction R01523.

Further reactions:
* Acetyl-CoA <=> Malonyl-CoA. ATP + Acetyl-CoA + HCO3- <=> ADP + Orthophosphate + Malonyl-CoA (R00742, EC 6.4.1.2). Catalysed by acetyl-CoA carboxylase, biotin carboxylase subunit: accC (RHD99_02135); acetyl-CoA carboxylase carboxyl transferase subunit beta: accD (RHD99_06760); acetyl-CoA carboxylase biotin carboxyl carrier protein: accB (RHD99_02140); acetyl-CoA/propionyl-CoA/long-chain acyl-CoA carboxylase, biotin carboxylase, biotin carboxyl carrier protein: RHD99_04765.
* 3-Hydroxypropionyl-CoA <=> Propenoyl-CoA. 3-Hydroxypropionyl-CoA <=> Propenoyl-CoA + H2O (R03045, EC 4.2.1.17). Catalysed by enoyl-CoA hydratase: paaF; 3-hydroxyacyl-CoA dehydrogenase / enoyl-CoA hydratase / 3-hydroxybutyryl-CoA epimerase: fadJ; 3-hydroxyacyl-CoA dehydrogenase / enoyl-CoA hydratase / 3-hydroxybutyryl-CoA epimerase / enoyl-CoA isomerase: fadB.
* Propanoyl-CoA <=> (S)-Methylmalonyl-CoA. ATP + Propanoyl-CoA + HCO3- <=> ADP + Orthophosphate + (S)-Methylmalonyl-CoA (R01859, EC 6.4.1.3). Catalysed by acetyl-CoA/propionyl-CoA/long-chain acyl-CoA carboxylase, biotin carboxylase, biotin carboxyl carrier protein: RHD99_04765.
* Crotonoyl-CoA <=> (S)-3-Hydroxybutanoyl-CoA. (S)-3-Hydroxybutanoyl-CoA <=> Crotonoyl-CoA + H2O (R03026, EC 4.2.1.17). Catalysed by enoyl-CoA hydratase: paaF; 3-hydroxyacyl-CoA dehydrogenase / enoyl-CoA hydratase / 3-hydroxybutyryl-CoA epimerase: fadJ; 3-hydroxyacyl-CoA dehydrogenase / enoyl-CoA hydratase / 3-hydroxybutyryl-CoA epimerase / enoyl-CoA isomerase: fadB.
* (S)-3-Hydroxybutanoyl-CoA <=> Acetoacetyl-CoA. (S)-3-Hydroxybutanoyl-CoA + NAD+ <=> Acetoacetyl-CoA + NADH + H+ (R01975, EC 1.1.1.35). Catalysed by 3-hydroxyacyl-CoA dehydrogenase / enoyl-CoA hydratase / 3-hydroxybutyryl-CoA epimerase: fadJ; 3-hydroxyacyl-CoA dehydrogenase / enoyl-CoA hydratase / 3-hydroxybutyryl-CoA epimerase / enoyl-CoA isomerase: fadB.
* Acetoacetyl-CoA <=> Acetyl-CoA. 2 Acetyl-CoA <=> CoA + Acetoacetyl-CoA (R00238, EC 2.3.1.16). Catalysed by acetyl-CoA acyltransferase: fadA.
* 2-Hydroxymuconate <=> gamma-Oxalocrotonate (R03966, EC 5.3.2.6). Catalysed by 4-oxalocrotonate tautomerase: pptA (RHD99_12900).
* Acetaldehyde <=> Acetyl-CoA. Acetaldehyde + CoA + NAD+ <=> Acetyl-CoA + NADH + H+ (R00228, EC 1.2.1.10). Catalysed by acetaldehyde dehydrogenase / alcohol dehydrogenase: adhE (RHD99_13020).
* 2-Hydroxy-5-methyl-cis,cis-muconate <=> 2-Oxo-5-methyl-cis-muconate (R05389, EC 5.3.2.6). Catalysed by 4-oxalocrotonate tautomerase: pptA.
* Oxaloacetate + Acetyl-CoA <=> Citrate. Citrate + CoA <=> Acetyl-CoA + H2O + Oxaloacetate (R00351, EC 2.3.3.1). Catalysed by citrate synthase: gltA (RHD99_06995).
* Isocitrate <=> Oxalosuccinate. Isocitrate + NADP+ <=> Oxalosuccinate + NADPH + H+ (R01899, EC 1.1.1.42). Catalysed by isocitrate dehydrogenase: icd.
* Oxalosuccinate <=> 2-Oxoglutarate. Oxalosuccinate <=> 2-Oxoglutarate + CO2 (R00268, EC 1.1.1.42). Catalysed by isocitrate dehydrogenase: icd.
* 2-Oxoglutarate <=> L-Glutamate. L-Glutamate + NADP+ + H2O <=> 2-Oxoglutarate + Ammonia + NADPH + H+ (R00248, EC 1.4.1.13, 1.4.1.4). Catalysed by glutamate dehydrogenase (NADP+): gdhA (RHD99_18485); glutamate synthase (NADPH) large chain: gltB (RHD99_02305).
* L-Glutamate <=> L-threo-3-Methylaspartate. L-threo-3-Methylaspartate <=> L-Glutamate (R00262, EC 5.4.99.1). Catalysed by methylaspartate mutase sigma subunit: glmS (RHD99_04825).
* Delta1-Piperideine-2-carboxylate <=> L-Pipecolate. L-Pipecolate + NADP+ <=> Delta1-Piperideine-2-carboxylate + NADPH + H+ (R02203, EC 1.5.1.21). Catalysed by delta1-piperideine-2-carboxylate reductase: RHD99_11805.
* Glycine <=> L-Serine. 5,10-Methylenetetrahydrofolate + Glycine + H2O <=> Tetrahydrofolate + L-Serine (R00945, EC 2.1.2.1). Catalysed by glycine hydroxymethyltransferase: glyA (RHD99_05685).
* Hydroxypyruvate <=> D-Glycerate. D-Glycerate + NAD+ <=> Hydroxypyruvate + NADH + H+ (R01388, EC 1.1.1.81). Catalysed by glyoxylate/hydroxypyruvate/2-ketogluconate reductase: ghrB (RHD99_01080); glyoxylate/hydroxypyruvate reductase: ghrA (RHD99_15675).
* D-Glycerate <=> 2-Phospho-D-glycerate. D-Glycerate + ATP <=> 2-Phospho-D-glycerate + ADP (R08572, EC 2.7.1.165). Catalysed by glycerate 2-kinase: garK (RHD99_20875).
* 2-Phospho-D-glycerate <=> Phosphoenolpyruvate. 2-Phospho-D-glycerate <=> Phosphoenolpyruvate + H2O (R00658, EC 4.2.1.11). Catalysed by enolase 1/2/3: eno (RHD99_04360).
* Acetate <=> Acetyl-CoA. ATP + Acetate + CoA <=> AMP + Diphosphate + Acetyl-CoA (R00235, EC 6.2.1.1). Catalysed by acetyl-CoA synthetase: acs (RHD99_22100).
* CO2 <=> Formate. CO2 + Hydrogen <=> Formate (R12754, EC 1.17.98.5). Catalysed by formate dehydrogenase (hydrogenase) / hydrogen-dependent carbon dioxide reductase: fdhF (RHD99_00785), fdhF (RHD99_22085).
* 10-Formyltetrahydrofolate <=> 5,10-Methenyltetrahydrofolate. 5,10-Methenyltetrahydrofolate + H2O <=> 10-Formyltetrahydrofolate + H+ (R01655, EC 3.5.4.9). Catalysed by methylenetetrahydrofolate dehydrogenase (NADP+) / methenyltetrahydrofolate cyclohydrolase: folD (RHD99_17985).
* 5,10-Methenyltetrahydrofolate <=> 5,10-Methylenetetrahydrofolate. 5,10-Methylenetetrahydrofolate + NADP+ <=> 5,10-Methenyltetrahydrofolate + NADPH (R01220, EC 1.5.1.5). Catalysed by methylenetetrahydrofolate dehydrogenase (NADP+) / methenyltetrahydrofolate cyclohydrolase: folD.
* 5,10-Methylenetetrahydrofolate <=> 5-Methyltetrahydrofolate. 5-Methyltetrahydrofolate + NAD+ <=> 5,10-Methylenetetrahydrofolate + NADH + H+ (R07168, EC 1.5.1.54). Catalysed by methylenetetrahydrofolate reductase (NADH): metF (RHD99_23235).
* (2R)-3-Sulfolactate <=> 3-Sulfopyruvate. (2R)-3-Sulfolactate + NAD+ <=> 3-Sulfopyruvate + NADH + H+ (R07136, EC 1.1.1.37). Catalysed by malate dehydrogenase: mdh.
* D-Galactonate <=> 2-Dehydro-3-deoxy-D-galactonate. D-Galactonate <=> 2-Dehydro-3-deoxy-D-galactonate + H2O (R03033, EC 4.2.1.6). Catalysed by galactonate dehydratase: dgoD (RHD99_00075).
* L-Aspartate <=> 4-Phospho-L-aspartate. ATP + L-Aspartate <=> ADP + 4-Phospho-L-aspartate (R00480, EC 2.7.2.4). Catalysed by aspartate kinase: lysC (RHD99_22360); bifunctional aspartokinase / homoserine dehydrogenase 1: thrA (RHD99_03145).
* 4-Phospho-L-aspartate <=> L-Aspartate 4-semialdehyde. L-Aspartate 4-semialdehyde + Orthophosphate + NADP+ <=> 4-Phospho-L-aspartate + NADPH + H+ (R02291, EC 1.2.1.11). Catalysed by aspartate-semialdehyde dehydrogenase: asd (RHD99_01395).
* D-Galacturonate <=> D-Tagaturonate (R01983, EC 5.3.1.12). Catalysed by glucuronate isomerase: uxaC (RHD99_20780).
* D-Fructose 6-phosphate <=> D-Fructose 1,6-bisphosphate. ATP + D-Fructose 6-phosphate <=> ADP + D-Fructose 1,6-bisphosphate (R00756, EC 2.7.1.11). Catalysed by 6-phosphofructokinase 2: pfkB (RHD99_14380).
* Oxaloacetate <=> Phosphoenolpyruvate. ATP + Oxaloacetate <=> ADP + Phosphoenolpyruvate + CO2 (R00341, EC 4.1.1.49). Catalysed by phosphoenolpyruvate carboxykinase (ATP): pckA (RHD99_01510).
* (S)-Malate <=> Pyruvate + CO2. (S)-Malate + NADP+ <=> Pyruvate + CO2 + NADPH + H+ (R00216, EC 1.1.1.40). Catalysed by malate dehydrogenase (oxaloacetate-decarboxylating)(NADP+): maeB (RHD99_06105).
* Nitrite <=> Ammonia. Ammonia + 3 NADP+ + 2 H2O <=> Nitrite + 3 NADPH + 3 H+ (R00789, EC 1.7.1.4). Catalysed by nitrite reductase [NAD(P)H]: nirB.
* (Z)-But-2-ene-1,2,3-tricarboxylate <=> (2S,3R)-3-Hydroxybutane-1,2,3-tricarboxylate. (2S,3R)-3-Hydroxybutane-1,2,3-tricarboxylate <=> (Z)-But-2-ene-1,2,3-tricarboxylate + H2O (R04425, EC 4.2.1.99). Catalysed by aconitate hydratase 2 / 2-methylisocitrate dehydratase: acnB; aconitate hydratase A / 2-methylisocitrate dehydratase: acnA.
* Acetaldehyde <=> Acetate. Acetaldehyde + NADP+ + H2O <=> Acetate + NADPH + H+ (R00711, EC 1.2.1.-). Catalysed by aldehyde dehydrogenase: RHD99_00995.
* Glycolate <=> Glyoxylate. Glycolate + NADP+ <=> Glyoxylate + NADPH + H+ (R00465, EC 1.1.1.79). Catalysed by glyoxylate/hydroxypyruvate/2-ketogluconate reductase: ghrB; glyoxylate/hydroxypyruvate reductase: ghrA.
